Biotin metabolism - Listeria monocytogenes 08-5923 (serotype 1/2a)
KEGG pathway lmy00780
Organism: Listeria monocytogenes 08-5923 (serotype 1/2a) (Prokaryotes > Bacteria > Bacilli > Listeria)
The steps and any description are KEGG's general ones. This genome's genes are matched to them by orthology.
Class: Metabolism > Metabolism of cofactors and vitamins

Biotin (vitamin H or vitamin B7) is the essential cofactor of biotin-dependent carboxylases, such as pyruvate carboxylase and acetyl-CoA carboxylase. Mammals cannot synthesize biotin, while in bacteria, fungi, and plants it is synthesized from pimelate thioester through different pathways. In E. coli and many organisms, pimelate thioester is derived from malonyl-ACP. The pathway starts with the methylation to malonyl-ACP methyl ester, followed by the fatty acid chain elongation cycle to form pimeloyl-ACP methyl ester, which is then demethylated to form pimeloyl-ACP. Pimeloyl-ACP is converted to biotin through the final four steps in the biotin bicyclic ring assembly, which are conserved among biotin-producing organisms. In B. subtilis, biotin is derived from pimeloyl-ACP formed by oxidative cleavage of long-chain acyl-ACPs. Some bacteria synthesize biotin from pimeloyl-CoA derived from pimelate. Biotin is covalently attached to biotin-dependent carboxylase by biotin protein ligase, also known as holocarboxylase synthase in mammals, to form an active holocarboxylase. After degradation of the biotinylated carboxylase into biocytin, it is further degraded by biotinidase to release free biotin, which is recycled in holocarboxylase synthesis. Biotin is catabolized by beta-oxidation of the valeric acid side chain or oxidation of sulfur in the heterocyclic ring.

Pimeloyl-ACP biosynthesis, BioC-BioH pathway, malonyl-ACP => pimeloyl-ACP (module M00572, partly present)
Step 1: Malonyl-[acyl-carrier protein] => Malonyl-[acp] methyl ester. Reaction R09543. No gene is listed for this step.
Step 2: Malonyl-[acp] methyl ester => 3-Ketoglutaryl-[acp] methyl ester. Malonyl-[acp] methyl ester + Malonyl-[acyl-carrier protein] <=> 3-Ketoglutaryl-[acp] methyl ester + CO2 + Acyl-carrier protein (R10115, EC 2.3.1.179). Catalysed by 3-oxoacyl-[acyl-carrier-protein] synthase II: LM5923_2355.
Step 3: 3-Ketoglutaryl-[acp] methyl ester => 3-Hydroxyglutaryl-[acp] methyl ester. 3-Ketoglutaryl-[acp] methyl ester + NADPH + H+ <=> 3-Hydroxyglutaryl-[acp] methyl ester + NADP+ (R10116, EC 1.1.1.100). Catalysed by 3-oxoacyl-[acyl-carrier protein] reductase: LM5923_1960, LM5923_0042, LM5923_1487.
Step 4: 3-Hydroxyglutaryl-[acp] methyl ester => Enoylglutaryl-[acp] methyl ester. 3-Hydroxyglutaryl-[acp] methyl ester <=> Enoylglutaryl-[acp] methyl ester + H2O (R10117, EC 4.2.1.59). Catalysed by 3-hydroxyacyl-[acyl-carrier-protein] dehydratase: LM5923_2668.
Step 5: Enoylglutaryl-[acp] methyl ester => Glutaryl-[acp] methyl ester. Enoylglutaryl-[acp] methyl ester + NADPH + H+ <=> Glutaryl-[acp] methyl ester + NADP+ (R10118, EC 1.3.1.10). Catalysed by enoyl-[acyl-carrier protein] reductase I: LM5923_1005.
Step 6: Glutaryl-[acp] methyl ester => 3-Ketopimeloyl-[acp] methyl ester. Glutaryl-[acp] methyl ester + Malonyl-[acyl-carrier protein] <=> 3-Ketopimeloyl-[acp] methyl ester + CO2 + Acyl-carrier protein (R10119, EC 2.3.1.179). Catalysed by 3-oxoacyl-[acyl-carrier-protein] synthase II: LM5923_2355.
Step 7: 3-Ketopimeloyl-[acp] methyl ester => 3-Hydroxypimeloyl-[acp] methyl ester. 3-Ketopimeloyl-[acp] methyl ester + NADPH + H+ <=> 3-Hydroxypimeloyl-[acp] methyl ester + NADP+ (R10120, EC 1.1.1.100). Catalysed by 3-oxoacyl-[acyl-carrier protein] reductase: LM5923_1960, LM5923_0042, LM5923_1487.
Step 8: 3-Hydroxypimeloyl-[acp] methyl ester => Enoylpimeloyl-[acp] methyl ester. 3-Hydroxypimeloyl-[acp] methyl ester <=> Enoylpimeloyl-[acp] methyl ester + H2O (R10121, EC 4.2.1.59). Catalysed by 3-hydroxyacyl-[acyl-carrier-protein] dehydratase: LM5923_2668.
Step 9: Enoylpimeloyl-[acp] methyl ester => Pimeloyl-[acyl-carrier protein] methyl ester. Enoylpimeloyl-[acp] methyl ester + NADPH + H+ <=> Pimeloyl-[acyl-carrier protein] methyl ester + NADP+ (R10122, EC 1.3.1.10). Catalysed by enoyl-[acyl-carrier protein] reductase I: LM5923_1005.
Step 10: Pimeloyl-[acyl-carrier protein] methyl ester => Pimeloyl-[acyl-carrier protein]. Reaction R09725. No gene is listed for this step.

Further reactions
* Biotin => Biotinyl-5'-AMP. ATP + Biotin <=> Diphosphate + Biotinyl-5'-AMP (R01074, EC 6.3.4.15). Catalysed by BirA family transcriptional regulator, biotin operon repressor / biotin---[acetyl-CoA-carboxylase] ligase: birA (LM5923_2056).
* Biotinyl-5'-AMP => Holo-[carboxylase]. Biotinyl-5'-AMP + Apo-[carboxylase] <=> AMP + Holo-[carboxylase] (R05145, EC 6.3.4.15). Catalysed by BirA family transcriptional regulator, biotin operon repressor / biotin---[acetyl-CoA-carboxylase] ligase: birA.

Compounds on the reference map, across all species
L-Lysine; Urea; Biotin; 7,8-Diaminononanoate; Pimeloyl-CoA; 8-Amino-7-oxononanoate; Malonyl-[acyl-carrier protein]; Biotinyl-CoA; Dethiobiotin; Pimelate; Biocytin; Biotinyl-5'-AMP; Holo-[carboxylase]; Malonyl-[acp] methyl ester; Pimeloyl-[acyl-carrier protein]; Pimeloyl-[acyl-carrier protein] methyl ester; 3-Ketoglutaryl-[acp] methyl ester; 3-Hydroxyglutaryl-[acp] methyl ester; Enoylglutaryl-[acp] methyl ester; Glutaryl-[acp] methyl ester; 3-Ketopimeloyl-[acp] methyl ester; 3-Hydroxypimeloyl-[acp] methyl ester; Enoylpimeloyl-[acp] methyl ester; Bisnorbiotin; Tetranorbiotin; Biotin sulfoxide; Biotin sulfone; Long-chain acyl-[acyl-carrier protein]
